hydrogen sulfide biosynthesis II (mammalian) in an organism or community that the file does not name
Subsystem of metaCycRxns (SysBioChalmers/RAVEN), a genome-scale metabolic model of an organism or community that the file does not name. It holds 6 reactions.

reaction | equation | compartment | EC | gene rule | PMID
RXN-14632 | 2 Homocysteine -> (2S,2'S)-4,4'-sulfanediylbis(2-azaniumylbutanoate) + H2S | several | - | - | -
LCYSDESULF-RXN: L-Cysteine L-homocysteine-lyase (deaminating) | L-Cysteine + H2O -> NH3 + H2S + Pyruvate | several | 4.4.1.1, 4.4.1.28 | - | -
RXN66-562 | L-Cysteine + Homocysteine -> H2S + (2R)-2-azaniumyl-4-{[(2R)-2-azaniumyl-2-carboxylatoethyl]sulfanyl}butanoate | several | 4.2.1.22 | - | -
RXN66-534 | 2 L-Cysteine -> Lanthionine + H2S | several | 4.2.1.22 | - | -
HOMOCYSTEINE-DESULFHYDRASE-RXN: L-Homocysteine hydrogen-sulfide-lyase (deaminating) | Homocysteine + H2O -> 2-Oxobutyrate + NH3 + H2S | several | 4.4.1.2 | - | -
RXN-19038: L-Serine hydro-lyase (adding homocysteine) | L-Cysteine + H2O -> H2S + L-Serine | several | 4.2.1.22 | - | 23600844